Geraniol degradation in Escherichia coli NE037
Subsystem of AGORA2 Escherichia coli NE037, a genome-scale metabolic model of Escherichia coli NE037, version 2.01. It holds 4 reactions and 8 genes.

1. geranyl-diphosphate diphosphate-lyase [(3R)-linalool-forming]
   Geranyl diphosphate + H2O <-> (3R)-Linalool + Diphosphate  (cytosol)
   Genes: WP_000424181.1 or BE98_RS07365

2. geranial:NAD+ oxidoreductase
   H2O + NAD+ + trans-Citral <-> Geranic acid + 2 H+ + NADH  (cytosol)
   Genes: BE98_RS24535 or WP_000799956.1

3. 3-hydroxy-5-methylhex-4-enoyl-CoA:NAD+ oxidoreductase
   3-Hydroxy-5-methylhex-4-enoyl-CoA + NAD+ <-> 5-Methyl-3-oxo-4-hexenoyl-CoA + H+ + NADH  (cytosol)
   Genes: BE98_RS27195 or BE98_RS18860

4. 3-hydroxy-3-(4-methylpent-3-en-1-yl)glutaryl-CoA acetate-lyase
   3-Hydroxy-3-(4-methylpent-3-en-1-yl)glutaryl-CoA <-> 7-Methyl-3-oxo-6-octenoyl-CoA + Acetate  (cytosol)
   Genes: BE98_RS23570 or WP_000224714.1

Genes: WP_000424181.1, BE98_RS07365, BE98_RS24535, WP_000799956.1, BE98_RS27195, BE98_RS18860, BE98_RS23570, WP_000224714.1